One subsystem of 400673.7 (emmamglass/PATHGENN), a genome-scale metabolic model of Legionella pneumophila str. Corby: 15 reactions and 18 genes.
The model file names no subsystems; reactions are grouped by the subsystem or pathway that their identifiers have in BiGG, VMH, KEGG or MetaCyc, so a group may be only a fragment of its pathway.
Identifiers like bxe:Bxe_A0172 are KEGG genes, often of other species, which seem to stand in for this genome's matching genes.

reaction | equation | compartment | EC | gene rule | PMID
Imidazole acetaldehyde:NAD+ oxidoreductase | Imidazole acetaldehyde + H2O + NAD <-> 4-Imidazoleacetate + NADH + 2 H+ | cytosol | 1.2.1.3 | bxe:Bxe_A0172 or lpf:lpl1304 | -
4-imidazolone-5-propanoate amidohydrolase | 4-Imidazolone-5-propanoate + H2O -> N-Formimino-L-glutamate | cytosol | 3.5.2.7 | lpc:LPC_2582 | -
4,5-Dihydro-4-oxo-5-imidazolepropanoate hydro-lyase | 4-Imidazolone-5-propanoate <-> H2O + Urocanate | cytosol | 4.2.1.49 | lpc:LPC_0795 | -
Phosphoribosyladenosine Triphosphate:Pyrophosphate Phosphoribosyltransferase | ATP + PRPP -> PPi + H+ + Phosphoribosyl-ATP | cytosol | 2.4.2.17 | lph:LPV_1356 | -
Phosphoribosyl-Atp Pyrophosphatase | Phosphoribosyl-ATP + H2O -> Phosphoribosyl-AMP + PPi + 2 H+ | cytosol | 3.6.1.31 | vff:VITFI_CDS0187 or lpc:LPC_0660 | -
1-(5-phospho-D-ribosyl)-AMP 1,6-hydrolase | H2O + Phosphoribosyl-AMP <-> phosphoribosylformiminoaicar-phosphate | cytosol | 3.5.4.19 | vff:VITFI_CDS0187 or lpc:LPC_0660 | -
1-(5-Phosphoribosyl)-5-[(5-Phosphoribosylamino)Methylideneamino]Imidazole-4-Carboxamide Ketol-Isomerase | phosphoribosylformiminoaicar-phosphate <-> phosphoribulosylformimino-AICAR-phosphate | cytosol | 5.3.1.16 | lpc:LPC_0662 | -
GLUTAMIDOTRANS-RXN | phosphoribulosylformimino-AICAR-phosphate + L-Glutamine -> D-erythro-imidazol-glycerol-phosphate + L-Glutamate + H+ + AICAR | cytosol | 2.4.2.-, 4.1.3.-, 4.3.2.10 | lpc:LPC_2543 or lpc:LPC_2542 or lpc:LPC_0661 or lpc:LPC_0663 | -
5-Amino-2-oxopentanoate:2-oxoglutarate aminotransferase | imidazole acetol-phosphate + L-Glutamate <-> L-histidinol-phosphate + 2-Oxoglutarate | cytosol | 2.6.1.9 | lpc:LPC_1481 or lpc:LPC_0665 | -
HISTIDPHOS-RXN | H2O + L-histidinol-phosphate -> Phosphate + L-Histidinol | cytosol | 3.1.3.15 | lpc:LPC_0664 | -
Histidinol dehydrogenase | L-Histidinol + NAD <-> NADH + H+ + L-Histidinal | cytosol | 1.1.1.23 | lpc:LPC_0666 | -
Histidinal dehydrogenase | L-Histidinal + H2O + NAD <-> NADH + 2 H+ + L-Histidine | cytosol | 1.1.1.23 | lpc:LPC_0666 | -
L-Histidine Ammonia-Lyase (Urocanate-Forming) | L-Histidine -> Urocanate + NH3 | cytosol | 4.3.1.3 | lpc:LPC_0796 | -
N-Formimino-L-glutamate formiminohydrolase | Formamide + L-Glutamate -> N-Formimino-L-glutamate + H2O | cytosol | 3.5.3.8 | lpc:LPC_2585 | -
D-erythro-1-(Imidazol-4-yl)glycerol 3-phosphate hydro-lyase | D-erythro-imidazol-glycerol-phosphate -> H2O + imidazole acetol-phosphate | cytosol | 4.2.1.19 | lpc:LPC_0664 | -

Subsystem: Histidine metabolism